One subsystem of SRR9274872.asm1 (Gibbons-Lab/2021_microbiome_course_data), a genome-scale metabolic model of an organism or community that the file does not name: 12 reactions and 8 genes.
The model file names no subsystems; reactions are grouped by the subsystem or pathway that their identifiers have in BiGG, VMH, KEGG or MetaCyc, so a group may be only a fragment of its pathway.

- DGDP + H+ + Phosphoenolpyruvate → DGTP + Pyruvate in the cytosol. DGTP:pyruvate 2-O-phosphotransferase, cytosol (EC 2.7.1.40), encoded by k141_114_223.
- ATP + Reduced FMN → DATP + FMN C17H19N4O9P + H2O in the cytosol. ANTDR, encoded by k141_160_32.
- ADP + ATP + 4 H+ → P1,P3-Bis(5-adenosyl) triphosphate + Diphosphate in the cytosol. AP3S, encoded by k141_109_138.
- H2O + P1,P3-Bis(5-adenosyl) triphosphate → ADP + AMP + 5 H+ in the cytosol. TPHAP, no gene assigned.
- Allantoate + H2O ⇌ (-)-Ureidoglycolate + Urea in the cytosol. ATAH_1, no gene assigned.
- ATP + Deoxyguanosine → ADP + DGMP + H+ in the cytosol. Deoxyguanosine kinase (EC 2.7.1.113, 2.7.1.145, 2.7.1.74), encoded by k141_160_21.
- ATP + GTP + 6 H+ → AMP + PppGpp in the cytosol. GDPDPKE, encoded by k141_58_149.
- H2O + PppGpp → GTP + 7 H+ + Diphosphate in the cytosol. PPGPPDPE, encoded by k141_58_149.
- Guanosine + H2O → Guanine + D-Ribose in the cytosol. Ribosylpyrimidine nucleosidase (EC 3.2.2.1, 3.2.2.8), encoded by k141_23_62.
- ATP + IDP ⇌ ADP + ITP in the cytosol. Nucleoside diphosphate kinase  ATPIDP (EC 2.7.4.6), encoded by k141_23_82 or k141_58_55.
- Reduced FMN + GTP → DGTP + FMN C17H19N4O9P + H2O in the cytosol. RNTR2_2, encoded by k141_160_32.
- DADP + H+ + Phosphoenolpyruvate → DATP + Pyruvate in the cytosol. DATP:pyruvate O2-phosphotransferase Purine metabolism EC:2.7.1.40, encoded by k141_114_223.

Subsystem: Purine metabolism